One subsystem of blankName (QuantitativeBiology/ai-hackathon-humangem), a genome-scale metabolic model of Homo sapiens: 95 reactions and 69 genes.

1. MAR01532, EC 2.5.1.10
   dimethylallyl-PP + farnesyl-PP -> PPi + trans,trans,cis-geranyl-geranyl-pp  (cytosol)
   Genes: GGPS1 or FDPS
   Evidence: PMID 9741684, 9054372

2. (2E,6E)-farnesyl-diphosphate:isopentenyl-diphosphate cistransferase (adding 10-55 isopentenyl units), EC 2.5.1.87
   16 isopentenyl-pPP + trans,trans,cis-geranyl-geranyl-pp -> dehydrodolichol-diphosphate + 16 PPi  (cytosol)
   Genes: DHDDS

3. MAR07258
   dehydrodolichol-diphosphate + H2O -> dehydrodolichol-phosphate + H+ + Pi  (cytosol)

4. MAR07259
   dehydrodolichol-phosphate + H2O -> dehydrodolichol + Pi  (cytosol)

5. MAR07260
   dehydrodolichol + H+ + NADPH -> dolichol + NADP+  (cytosol)

6. CTP:dolichol O-phosphotransferase, EC 2.7.1.108
   CTP + dolichol -> CDP + dolichyl-phosphate + H+  (cytosol)
   Genes: DOLK

7. UDP-N-acetyl-D-glucosamine:dolichyl-phosphate N-acetyl-D-glucosamine phosphotransferase, EC 2.7.8.15
   dolichyl-phosphate + UDP-N-acetylglucosamine -> N-acetyl-D-glucosaminyldiphosphodolichol + UMP  (cytosol)
   Genes: DPAGT1

8. MAR07265, EC 2.4.1.141
   N-acetyl-D-glucosaminyldiphosphodolichol + UDP-N-acetylglucosamine -> H+ + N,N-chitobiosyldiphosphodolichol + UDP  (cytosol)
   Genes: ALG13 or ALG14

9. MAR07266, EC 2.4.1.142
   GDP-mannose + N,N-chitobiosyldiphosphodolichol -> beta-D-mannosyldiacetylchitobiosyldiphosphodolichol + GDP + H+  (cytosol)
   Genes: ALG1

10. GDPmannose:glycolipid 1,3-alpha-D-mannosyltransferase, EC 2.4.1.132
   beta-D-mannosyldiacetylchitobiosyldiphosphodolichol + GDP-mannose -> alpha-D-mannosyl-beta-D-mannosyl-diacetylchitobiosyldiphosphodolichol + GDP + H+  (cytosol)
   Genes: ALG2

11. GDP-D-mannose:D-Man-alpha-(1->3)-D-Man-beta-(1->4)-D-GlcNAc-beta-(1->4)-D-GlcNAc-diphosphodolichol alpha-6-mannosyltransferase, EC 2.4.1.257
   alpha-D-mannosyl-beta-D-mannosyl-diacetylchitobiosyldiphosphodolichol + GDP-mannose -> G00005 + GDP + H+  (cytosol)
   Genes: ALG2

12. GDP-mannose:glycolipid 1,2-alpha-D-mannosyltransferase, EC 2.4.1.131
   G00005 + GDP-mannose -> G10526 + GDP + H+  (cytosol)
   Genes: ALG11

13. GDP-mannose:glycolipid 1,2-alpha-D-mannosyltransferase, EC 2.4.1.131
   G10526 + GDP-mannose -> G00006 + GDP + H+  (cytosol)
   Genes: ALG11

14. GDPmannose:dolichyl-phosphate O-beta-D-mannosyltransferase, EC 2.4.1.83
   dolichyl-phosphate + GDP-mannose -> dolichyl-phosphate-D-mannose + GDP  (cytosol)
   Genes: (DPM1 and DPM2 and DPM3) or ALG12

15. UDPglucose:Dolichyl-Phosphate Beta-D-Glucosyltransferase (Liver), EC 2.4.1.117
   dolichyl-phosphate + UDP-glucose -> UDP + dolichyl-D-glucosyl-phosphate  (cytosol)
   Genes: ALG5
   Evidence: PMID 8280060

16. Dolichyl Beta-D-Glucosyl Phosphate Flippase (Liver)
   dolichyl-D-glucosyl-phosphate [cytosol] -> dolichyl-D-glucosyl-phosphate [endoplasmic reticulum]
   Evidence: PMID 12137737

17. dolichyl beta-D-glucosyl phosphate:D-Man-alpha-(1->2)-D-Man-alpha-(1->2)-D-Man-alpha-(1->3)-[D-Man-alpha-(1->2)-D-Man-alpha-(1->3)-[D-Man-alpha-(1->2)-D-Man-alpha-(1->6)]-D-Man-alpha-(1->6)]-D-Man-beta-(1->4)-D-GlcNAc-beta-(1->4)-D-GlcNAc-diphosphodolichol alpha-1,3-glucosyltransferase, EC 2.4.1.267
   dolichyl-D-glucosyl-phosphate + G00007 -> dolichyl-phosphate + G10598 + H+  (endoplasmic reticulum)
   Genes: ALG6

18. MAR07261, EC 2.4.1.256
   dolichyl-phosphate + H2O -> dolichol + Pi  (endoplasmic reticulum)
   Genes: ALG10

19. Dolichol Diffusion, Human (Uterus), EC 3.6.1.43
   dolichol [endoplasmic reticulum] <-> dolichol [cytosol]

20. UDPglucose:dolichyl-phosphate beta-D-glucosyltransferase, EC 2.4.1.117
   dolichyl-phosphate + UDP-glucose -> dolichyl-D-glucosyl-phosphate + UDP  (endoplasmic reticulum)
   Genes: ALG5

21. dolichyl beta-D-glucosyl phosphate:D-Glc-alpha-(1->3)-D-Man-alpha-(1->2)-D-Man-alpha-(1->2)-D-Man-alpha-(1->3)-[D-Man-alpha-(1->2)-D-Man-alpha-(1->3)-[D-Man-alpha-(1->2)-D-Man-alpha-(1->6)]-D-Man-alpha-(1->6)]-D-Man-beta-(1->4)-D-GlcNAc-beta-(1->4)-D-GlcNAc-diphosphodolichol alpha-1,3-glucosyltransferase, EC 2.4.1.265
   dolichyl-D-glucosyl-phosphate + G10598 -> dolichyl-phosphate + G10599 + H+  (endoplasmic reticulum)
   Genes: ALG8

22. dolichyl beta-D-glucosyl phosphate:D-Glc-alpha-(1->3)-D-Glc-alpha-(1->3)-D-Man-alpha-(1->2)-D-Man-alpha-(1->2)-D-Man-alpha-(1->3)-[D-Man-alpha-(1->2)-D-Man-alpha-(1->3)-[D-Man-alpha-(1->2)-D-Man-alpha-(1->6)]-D-Man-alpha-(1->6)]-D-Man-beta-(1->4)-D-GlcNAc-beta-(1->4)-D-GlcNAc-diphosphodolichol alpha-1,2-glucosyltransferase, EC 2.4.1.256
   dolichyl-D-glucosyl-phosphate + G10599 -> (Glc)3 (GlcNAc)2 (Man)9 (PP-Dol)1 + dolichyl-phosphate + H+  (endoplasmic reticulum)
   Genes: ALG10 or ALG10B or ALG8

23. MAR07285, EC 2.4.99.18
   (Glc)3 (GlcNAc)2 (Man)9 (PP-Dol)1 + [protein]-L-asparagine -> (alpha-D-Glucosyl)3-(alpha-D-mannosyl)8-beta-D-mannosyl-diacetylchitobiosyl-L-asparagine (protein) + dolichyl-diphosphate + H+  (endoplasmic reticulum)
   Genes: (RPN2 and DAD1 and STT3A and RPN1 and DDOST) or (TUSC3 and RPN2 and DAD1 and STT3B and RPN1 and DDOST)

24. MAR07286, EC 3.2.1.106
   (alpha-D-Glucosyl)3-(alpha-D-mannosyl)8-beta-D-mannosyl-diacetylchitobiosyl-L-asparagine (protein) + H2O -> (alpha-D-Glucosyl)2-(alpha-D-mannosyl)8-beta-D-mannosyl-diacetylchitobiosyl-L-asparagine (protein) + glucose  (endoplasmic reticulum)
   Genes: MOGS

25. MAR07287, EC 3.2.1.84
   (alpha-D-Glucosyl)2-(alpha-D-mannosyl)8-beta-D-mannosyl-diacetylchitobiosyl-L-asparagine (protein) + H2O -> (alpha-D-Glucosyl)-(alpha-D-mannosyl)8-beta-D-mannosyl-diacetylchitobiosyl-L-asparagine (protein) + glucose  (endoplasmic reticulum)
   Genes: GANAB

26. MAR07288
   (alpha-D-Glucosyl)-(alpha-D-mannosyl)8-beta-D-mannosyl-diacetylchitobiosyl-L-asparagine (protein) + H2O -> glucosyl-(alpha-D-mannosyl)7-beta-D-mannosyl-diacetylchitobiosyl-L-asparagine, isoform C (protein) + mannose  (endoplasmic reticulum)

27. MAR07291, EC 3.2.1.113
   glucosyl-(alpha-D-mannosyl)7-beta-D-mannosyl-diacetylchitobiosyl-L-asparagine, isoform C (protein) + H2O -> glucosyl-(alpha-D-mannosyl)6-beta-D-mannosyl-diacetylchitobiosyl-L-asparagine (protein) + mannose  (endoplasmic reticulum)
   Genes: MAN1A1 or MAN1C1 or MAN1B1 or MAN1A2

28. MAR07289, EC 3.2.1.113
   (alpha-D-Glucosyl)-(alpha-D-mannosyl)8-beta-D-mannosyl-diacetylchitobiosyl-L-asparagine (protein) + H2O -> glucosyl-(alpha-D-mannosyl)7-beta-D-mannosyl-diacetylchitobiosyl-L-asparagine, isoform B (protein) + mannose  (endoplasmic reticulum)
   Genes: MAN1A1 or MAN1C1 or MAN1B1 or MAN1A2

29. MAR07292
   glucosyl-(alpha-D-mannosyl)7-beta-D-mannosyl-diacetylchitobiosyl-L-asparagine, isoform B (protein) + H2O -> glucosyl-(alpha-D-mannosyl)6-beta-D-mannosyl-diacetylchitobiosyl-L-asparagine (protein) + mannose  (endoplasmic reticulum)

30. MAR07290
   (alpha-D-Glucosyl)-(alpha-D-mannosyl)8-beta-D-mannosyl-diacetylchitobiosyl-L-asparagine (protein) + H2O -> (alpha-D-mannosyl)8-beta-D-mannosyl-diacetylchitobiosyl-L-asparagine (protein) + glucose  (endoplasmic reticulum)

31. MAR07293, EC 3.2.1.113
   (alpha-D-mannosyl)8-beta-D-mannosyl-diacetylchitobiosyl-L-asparagine (protein) + H2O -> (alpha-D-mannosyl)7-beta-D-mannosyl-diacetylchitobiosyl-L-asparagine, isoform B (protein) + mannose  (endoplasmic reticulum)
   Genes: MAN1A1 or MAN1C1 or MAN1B1 or MAN1A2

32. Dolichyl-diphosphate phosphohydrolase
   dolichyl-diphosphate + H2O -> dolichyl-phosphate + H+ + Pi  (endoplasmic reticulum)
   Genes: DOLPP1

33. MAR08692
   dolichyl-D-glucosyl-phosphate + H2O -> dolichyl-phosphate + glucose + H+  (endoplasmic reticulum)

34. Dolichyl-diphosphate phosphohydrolase, EC 3.6.1.43
   dolichyl-diphosphate + H2O -> dolichyl-phosphate + H+ + Pi  (cytosol)
   Genes: DOLPP1

35. MAR07274, EC 2.4.1.258
   dolichyl-phosphate-D-mannose + G00006 -> dolichyl-phosphate + G10595 + H+  (endoplasmic reticulum)
   Genes: ALG3

36. MAR07275, EC 2.4.1.259
   dolichyl-phosphate-D-mannose + G10595 -> dolichyl-phosphate + G10596 + H+  (endoplasmic reticulum)
   Genes: (DPM1 and DPM2 and DPM3) or ALG9

37. MAR07276, EC 2.4.1.260
   dolichyl-phosphate-D-mannose + G10596 -> dolichyl-phosphate + G10597 + H+  (endoplasmic reticulum)
   Genes: ALG12 or ALG3

38. MAR07277, EC 2.4.1.261
   dolichyl-phosphate-D-mannose + G10597 -> dolichyl-phosphate + G00007 + H+  (endoplasmic reticulum)
   Genes: ALG9

39. MAR07301
   (alpha-D-Glucosyl)3-(alpha-D-mannosyl)8-beta-D-mannosyl-diacetylchitobiosyl-L-asparagine (protein) + 4 H2O -> (alpha-D-mannosyl)7-beta-D-mannosyl-diacetylchitobiosyl-L-asparagine, isoform A (protein) + 3 glucose + mannose  (Golgi apparatus)

40. MAR07310, EC 3.2.1.113
   (alpha-D-mannosyl)7-beta-D-mannosyl-diacetylchitobiosyl-L-asparagine, isoform A (protein) + H2O -> (alpha-D-mannosyl)6-beta-D-mannosyl-diacetylchitobiosyl-L-asparagine (protein) (A) + mannose  (Golgi apparatus)
   Genes: MAN1A1 or MAN1C1 or MAN1B1 or MAN1A2

41. MAR07315, EC 3.2.1.113
   (alpha-D-mannosyl)6-beta-D-mannosyl-diacetylchitobiosyl-L-asparagine (protein) (A) + H2O -> (alpha-D-mannosyl)5-beta-D-mannosyl-diacetylchitobiosyl-L-asparagine (protein) (C) + mannose  (Golgi apparatus)
   Genes: MAN1A1 or MAN1C1 or MAN1B1 or MAN1A2

42. MAR07320, EC 3.2.1.113
   (alpha-D-mannosyl)5-beta-D-mannosyl-diacetylchitobiosyl-L-asparagine (protein) (C) + H2O -> (alpha-D-mannosyl)4-beta-D-mannosyl-diacetylchitobiosyl-L-asparagine (protein) + mannose  (Golgi apparatus)
   Genes: MAN1A1 or MAN1C1 or MAN1B1 or MAN1A2

43. MAR07323, EC 2.4.1.101
   (alpha-D-mannosyl)4-beta-D-mannosyl-diacetylchitobiosyl-L-asparagine (protein) + UDP-N-acetylglucosamine -> H+ + nm4masn + UDP  (Golgi apparatus)
   Genes: MGAT1

44. MAR07324, EC 3.2.1.114
   2 H2O + nm4masn -> 2 mannose + nm2masn  (Golgi apparatus)
   Genes: MAN2A1 or MAN2A2

45. MAR07325, EC 2.4.1.143
   nm2masn + UDP-N-acetylglucosamine -> H+ + n2m2masn + UDP  (Golgi apparatus)
   Genes: MGAT2

46. MAR07326, EC 2.4.1.144
   n2m2masn + UDP-N-acetylglucosamine -> H+ + n2m2nmasn + UDP  (Golgi apparatus)
   Genes: MGAT3

47. MAR07327, EC 2.4.1.145
   n2m2masn + UDP-N-acetylglucosamine -> G00020 + H+ + UDP  (Golgi apparatus)
   Genes: MGAT4A or MGAT4B or MGAT4C

48. MAR07328, EC 2.4.1.155
   G00020 + UDP-N-acetylglucosamine -> G00021 + H+ + UDP  (Golgi apparatus)
   Genes: MGAT5

49. MAR07329, EC 2.4.1.201
   G00021 + UDP-N-acetylglucosamine -> G00022 + H+ + UDP  (Golgi apparatus)
   Genes: MGAT4C
   Evidence: PMID 10570912

50. MAR07332, EC 2.4.1.68
   GDP-L-fucose + n2m2masn -> fn2m2masn + GDP + H+  (Golgi apparatus)
   Genes: FUT8

51. MAR07333, EC 2.4.1.38
   fn2m2masn + 2 UDP-galactose -> 2 H+ + l2fn2m2masn + 2 UDP  (Golgi apparatus)
   Genes: B4GALT1 or B4GALT2 or B4GALT5 or B4GALT3

52. MAR07334, EC 2.4.99.1
   2 CMP-N-acetylneuraminate + l2fn2m2masn -> 2 CMP + 2 H+ + PA6  (Golgi apparatus)
   Genes: ST6GAL1 or ST6GAL2

53. MAR08693, EC 2.4.1.145
   n2m2masn + UDP-N-acetylglucosamine -> H+ + n3m2masn + UDP  (Golgi apparatus)
   Genes: MGAT4A or MGAT4B or MGAT4C

54. MAR08694, EC 2.4.1.155
   n3m2masn + UDP-N-acetylglucosamine -> H+ + n4m2masn + UDP  (Golgi apparatus)
   Genes: MGAT5

55. MAR08695
   n4m2masn + UDP-N-acetylglucosamine -> H+ + n5m2masn + UDP  (Golgi apparatus)

56. MAR07313, EC 3.2.1.113
   (alpha-D-mannosyl)7-beta-D-mannosyl-diacetylchitobiosyl-L-asparagine, isoform A (protein) + H2O -> (alpha-D-mannosyl)6-beta-D-mannosyl-diacetylchitobiosyl-L-asparagine (protein) (C) + mannose  (Golgi apparatus)
   Genes: MAN1A1 or MAN1C1 or MAN1B1 or MAN1A2

57. MAR07319, EC 3.2.1.113
   (alpha-D-mannosyl)6-beta-D-mannosyl-diacetylchitobiosyl-L-asparagine (protein) (C) + H2O -> (alpha-D-mannosyl)5-beta-D-mannosyl-diacetylchitobiosyl-L-asparagine (protein) (C) + mannose  (Golgi apparatus)
   Genes: MAN1A1 or MAN1C1 or MAN1B1 or MAN1A2

58. MAR07302
   (alpha-D-Glucosyl)2-(alpha-D-mannosyl)8-beta-D-mannosyl-diacetylchitobiosyl-L-asparagine (protein) + 3 H2O -> (alpha-D-mannosyl)7-beta-D-mannosyl-diacetylchitobiosyl-L-asparagine, isoform A (protein) + 2 glucose + mannose  (Golgi apparatus)

59. MAR07303
   (alpha-D-Glucosyl)-(alpha-D-mannosyl)8-beta-D-mannosyl-diacetylchitobiosyl-L-asparagine (protein) + 2 H2O -> (alpha-D-mannosyl)7-beta-D-mannosyl-diacetylchitobiosyl-L-asparagine, isoform A (protein) + glucose + mannose  (Golgi apparatus)

60. MAR07304
   glucosyl-(alpha-D-mannosyl)7-beta-D-mannosyl-diacetylchitobiosyl-L-asparagine, isoform C (protein) + 2 H2O -> (alpha-D-mannosyl)6-beta-D-mannosyl-diacetylchitobiosyl-L-asparagine (protein) (C) + glucose + mannose  (Golgi apparatus)

61. MAR07305
   glucosyl-(alpha-D-mannosyl)7-beta-D-mannosyl-diacetylchitobiosyl-L-asparagine, isoform B (protein) + 2 H2O -> (alpha-D-mannosyl)6-beta-D-mannosyl-diacetylchitobiosyl-L-asparagine (protein) (B2) + glucose + mannose  (Golgi apparatus)

62. MAR07317, EC 3.2.1.113
   (alpha-D-mannosyl)6-beta-D-mannosyl-diacetylchitobiosyl-L-asparagine (protein) (B2) + H2O -> (alpha-D-mannosyl)5-beta-D-mannosyl-diacetylchitobiosyl-L-asparagine (protein) (B1) + mannose  (Golgi apparatus)
   Genes: MAN1A1 or MAN1C1 or MAN1B1 or MAN1A2

63. MAR07321, EC 3.2.1.113
   (alpha-D-mannosyl)5-beta-D-mannosyl-diacetylchitobiosyl-L-asparagine (protein) (B1) + H2O -> (alpha-D-mannosyl)4-beta-D-mannosyl-diacetylchitobiosyl-L-asparagine (protein) + mannose  (Golgi apparatus)
   Genes: MAN1A1 or MAN1C1 or MAN1B1 or MAN1A2

64. MAR07318, EC 3.2.1.113
   (alpha-D-mannosyl)6-beta-D-mannosyl-diacetylchitobiosyl-L-asparagine (protein) (B2) + H2O -> (alpha-D-mannosyl)5-beta-D-mannosyl-diacetylchitobiosyl-L-asparagine (protein) (B2) + mannose  (Golgi apparatus)
   Genes: MAN1A1 or MAN1C1 or MAN1B1 or MAN1A2

65. MAR07322, EC 3.2.1.113
   (alpha-D-mannosyl)5-beta-D-mannosyl-diacetylchitobiosyl-L-asparagine (protein) (B2) + H2O -> (alpha-D-mannosyl)4-beta-D-mannosyl-diacetylchitobiosyl-L-asparagine (protein) + mannose  (Golgi apparatus)
   Genes: MAN1A1 or MAN1C1 or MAN1B1 or MAN1A2

66. MAR07306
   glucosyl-(alpha-D-mannosyl)6-beta-D-mannosyl-diacetylchitobiosyl-L-asparagine (protein) + 2 H2O -> (alpha-D-mannosyl)5-beta-D-mannosyl-diacetylchitobiosyl-L-asparagine (protein) (B1) + glucose + mannose  (Golgi apparatus)

67. MAR07308, EC 3.2.1.113
   (alpha-D-mannosyl)8-beta-D-mannosyl-diacetylchitobiosyl-L-asparagine (protein) + H2O -> (alpha-D-mannosyl)7-beta-D-mannosyl-diacetylchitobiosyl-L-asparagine, isoform A (protein) + mannose  (Golgi apparatus)
   Genes: MAN1A1 or MAN1C1 or MAN1B1 or MAN1A2

68. MAR07309, EC 3.2.1.113
   (alpha-D-mannosyl)8-beta-D-mannosyl-diacetylchitobiosyl-L-asparagine (protein) + H2O -> (alpha-D-mannosyl)7-beta-D-mannosyl-diacetylchitobiosyl-L-asparagine, isoform C (protein) + mannose  (Golgi apparatus)
   Genes: MAN1A1 or MAN1C1 or MAN1B1 or MAN1A2

69. MAR07314, EC 3.2.1.113
   (alpha-D-mannosyl)7-beta-D-mannosyl-diacetylchitobiosyl-L-asparagine, isoform C (protein) + H2O -> (alpha-D-mannosyl)6-beta-D-mannosyl-diacetylchitobiosyl-L-asparagine (protein) (C) + mannose  (Golgi apparatus)
   Genes: MAN1A1 or MAN1C1 or MAN1B1 or MAN1A2

70. MAR07311, EC 3.2.1.113
   (alpha-D-mannosyl)7-beta-D-mannosyl-diacetylchitobiosyl-L-asparagine, isoform B (protein) + H2O -> (alpha-D-mannosyl)6-beta-D-mannosyl-diacetylchitobiosyl-L-asparagine (protein) (B1) + mannose  (Golgi apparatus)
   Genes: MAN1A1 or MAN1C1 or MAN1B1 or MAN1A2

71. MAR07316, EC 3.2.1.113
   (alpha-D-mannosyl)6-beta-D-mannosyl-diacetylchitobiosyl-L-asparagine (protein) (B1) + H2O -> (alpha-D-mannosyl)5-beta-D-mannosyl-diacetylchitobiosyl-L-asparagine (protein) (B1) + mannose  (Golgi apparatus)
   Genes: MAN1A1 or MAN1C1 or MAN1B1 or MAN1A2

72. MAR07312, EC 3.2.1.113
   (alpha-D-mannosyl)7-beta-D-mannosyl-diacetylchitobiosyl-L-asparagine, isoform B (protein) + H2O -> (alpha-D-mannosyl)6-beta-D-mannosyl-diacetylchitobiosyl-L-asparagine (protein) (B2) + mannose  (Golgi apparatus)
   Genes: MAN1A1 or MAN1C1 or MAN1B1 or MAN1A2

73. MAR07580, EC 3.2.1.51
   H2O + PA6 -> 6-deoxy-L-galactose + de-Fuc form of PA6  (extracellular)
   Genes: FUCA2 or FUCA1

74. MAR07582, EC 3.2.1.51
   H2O + PA6 -> 6-deoxy-L-galactose + de-Fuc form of PA6  (lysosome)
   Genes: FUCA2 or FUCA1

75. MAR07574, EC 3.5.1.26
   de-Fuc form of PA6 + H2O -> [protein]-L-asparagine + de-Fuc form of PA6 (wo peptide linkage)  (lysosome)
   Genes: AGA

76. MAR07575, EC 3.2.1.96
   de-Fuc form of PA6 (wo peptide linkage) + H2O -> de-Fuc, GlcNAc removed PA6 (wo peptide linkage) + N-acetylglucosamine  (lysosome)
   Genes: ENGASE

77. MAR07576, EC 3.4.16.5, 3.2.1.18, 3.2.1.23
   de-Fuc, GlcNAc removed PA6 (wo peptide linkage) + 2 H2O -> l2n2m2mn + 2 N-acetylneuraminate  (lysosome)
   Genes: CTSA or NEU2 or NEU3 or GLB1 or NEU4 or NEU1

78. MAR07577, EC 3.1.6.4, 3.2.1.18, 3.2.1.23, 3.4.16.5
   2 H2O + l2n2m2mn -> 2 galactose + n2m2mn  (lysosome)
   Genes: CTSA and GALNS and GLB1 and NEU1

79. MAR07578, EC 3.2.1.52
   2 H2O + n2m2mn -> (alpha-D-mannosyl)2-beta-D-mannosyl-N-acetylglucosamine + 2 N-acetylglucosamine  (lysosome)
   Genes: HEXB or HEXD or HEXA

80. MAR07428, EC 3.2.1.24
   (alpha-D-mannosyl)2-beta-D-mannosyl-N-acetylglucosamine + 2 H2O -> beta-1,4-mannose-N-acetylglucosamine + 2 mannose  (lysosome)
   Genes: MAN2B2 or MAN2B1 or MAN2C1

81. MAR07429, EC 3.2.1.25
   beta-1,4-mannose-N-acetylglucosamine + H2O -> mannose + N-acetylglucosamine  (lysosome)
   Genes: MANBA

82. MAR07585, EC 3.5.1.26
   H2O + n2m2nmasn -> [protein]-L-asparagine + n2m2nm  (lysosome)
   Genes: AGA

83. MAR07586
   H2O + n2m2nm -> n2m2nmn + N-acetylglucosamine  (lysosome)
   Genes: ENGASE

84. MAR07587, EC 3.2.1.52
   3 H2O + n2m2nmn -> (alpha-D-mannosyl)2-beta-D-mannosyl-N-acetylglucosamine + 3 N-acetylglucosamine  (lysosome)
   Genes: HEXB or HEXD or HEXA

85. Alpha-Mannosidase, EC 3.2.1.24
   2 H2O + (alpha-D-mannosyl)2-beta-D-mannosyl-N-acetylglucosamine -> 2 mannose + beta-1,4-mannose-N-acetylglucosamine  (cytosol)
   Genes: MAN2C1

86. Endo-Beta-N-Acetylglucosaminidase, EC 3.2.1.96
   H2O + de-Fuc form of PA6 (wo peptide linkage) -> N-acetylglucosamine + de-Fuc, GlcNAc removed PA6 (wo peptide linkage)  (cytosol)
   Genes: ENGASE
   Evidence: PMID 12114544

87. Sialidase, EC 3.2.1.18
   2 H2O + de-Fuc, GlcNAc removed PA6 (wo peptide linkage) -> 2 N-acetylneuraminate + l2n2m2mn  (cytosol)
   Genes: NEU2 or NEU4
   Evidence: PMID 10191093

88. Endo-Beta-N-Acetylglucosaminidase, EC 3.2.1.96
   H2O + n2m2nm -> N-acetylglucosamine + n2m2nmn  (cytosol)
   Genes: ENGASE
   Evidence: PMID 12114544

89. Endomannosidase (Glc1Man-Producing), Golgi Apparatus
   (alpha-D-Glucosyl)-(alpha-D-mannosyl)8-beta-D-mannosyl-diacetylchitobiosyl-L-asparagine (protein) + H2O -> (alpha-D-mannosyl)7-beta-D-mannosyl-diacetylchitobiosyl-L-asparagine, isoform A (protein) + Glucose-1,3-Mannose Oligosaccharide  (Golgi apparatus)
   Evidence: PMID 11007802, 12770767

90. Endomannosidase (Glc2Man-Producing), Golgi Apparatus, EC 3.2.1.96
   (alpha-D-Glucosyl)2-(alpha-D-mannosyl)8-beta-D-mannosyl-diacetylchitobiosyl-L-asparagine (protein) + H2O -> (alpha-D-mannosyl)7-beta-D-mannosyl-diacetylchitobiosyl-L-asparagine, isoform A (protein) + (2)[Glucose-1,3]-Mannose Oligosaccharide  (Golgi apparatus)
   Evidence: PMID 11007802, 12770767

91. Endomannosidase (Glc3Man-Producing), Golgi Apparatus, EC 3.2.1.96
   (alpha-D-Glucosyl)3-(alpha-D-mannosyl)8-beta-D-mannosyl-diacetylchitobiosyl-L-asparagine (protein) + H2O -> (alpha-D-mannosyl)7-beta-D-mannosyl-diacetylchitobiosyl-L-asparagine, isoform A (protein) + Glucose-1,2-(2)[Glucose-1,3]-Mannose Oligosaccharide  (Golgi apparatus)
   Evidence: PMID 11007802, 12770767

92. Endomannosidase (M6Masnc-Producing), Golgi Apparatus, EC 3.2.1.96
   glucosyl-(alpha-D-mannosyl)7-beta-D-mannosyl-diacetylchitobiosyl-L-asparagine, isoform C (protein) + H2O -> (alpha-D-mannosyl)6-beta-D-mannosyl-diacetylchitobiosyl-L-asparagine (protein) (C) + Glucose-1,3-Mannose Oligosaccharide  (Golgi apparatus)
   Evidence: PMID 11007802

93. Endomannosidase (M6Masnb2-Producing), Golgi Apparatus, EC 3.2.1.96
   glucosyl-(alpha-D-mannosyl)7-beta-D-mannosyl-diacetylchitobiosyl-L-asparagine, isoform B (protein) + H2O -> (alpha-D-mannosyl)6-beta-D-mannosyl-diacetylchitobiosyl-L-asparagine (protein) (B2) + Glucose-1,3-Mannose Oligosaccharide  (Golgi apparatus)

94. Endomannosidase (M5Masnb1-Producing), Golgi Apparatus, EC 3.2.1.96
   glucosyl-(alpha-D-mannosyl)6-beta-D-mannosyl-diacetylchitobiosyl-L-asparagine (protein) + H2O -> (alpha-D-mannosyl)5-beta-D-mannosyl-diacetylchitobiosyl-L-asparagine (protein) (B1) + Glucose-1,3-Mannose Oligosaccharide  (Golgi apparatus)

95. Farnesyltranstransferase (Trans, Trans, Cis-Geranylgeranyl Diphosphate-Generating), EC 6.3.2.17
   farnesyl-PP + isopentenyl-pPP -> PPi + trans,trans,cis-geranyl-geranyl-pp  (cytosol)

Genes: GGPS1, FDPS, DHDDS, DOLPP1, ALG10, DOLK, DPAGT1, ALG13, ALG14, ALG1, ALG2, ALG11, DPM1, DPM2, DPM3, ALG12, ALG3, ALG9, ALG5, ALG6, ALG8, ALG10B, RPN2, DAD1, STT3A, RPN1, DDOST, TUSC3, STT3B, MOGS, GANAB, MAN1A1, MAN1C1, MAN1B1, MAN1A2, MGAT1, MAN2A1, MAN2A2, MGAT2, MGAT3, MGAT4A, MGAT4B, MGAT4C, MGAT5, FUT8, B4GALT1, B4GALT2, B4GALT5, B4GALT3, ST6GAL1, ST6GAL2, MAN2B2, MAN2B1, MAN2C1, MANBA, AGA, ENGASE, CTSA, NEU2, NEU3, GLB1, NEU4, NEU1, GALNS, HEXB, HEXD, HEXA, FUCA2, FUCA1

Subsystem: N-glycan metabolism